One subsystem of Path2Models BMID000000140436, a genome-scale metabolic model of Brachyspira murdochii (strain ATCC 51284 / DSM 12563 / 56-150): 5 reactions and 4 genes.
The model assigns no subsystems; reactions are grouped by the KEGG pathway of their KEGG reaction, so a group may be only a fragment of its pathway. Arrows are two-way because the pipeline did not curate directions.

- glycerone phosphate <=> D-glyceraldehyde 3-phosphate in the intracellular. D-glyceraldehyde-3-phosphate aldose-ketose-isomerase (EC 5.3.1.1), encoded by Bmur_0875 or MetaCyc_GHIV_889_MONOMER. KEGG R01015.
- H2O + 1D-myo-inositol 4-phosphate(2-) <=> myo-inositol + phosphate in the intracellular. 1D-myo-Inositol 4-phosphate phosphohydrolase (EC 3.1.3.25), encoded by Bmur_2598. KEGG R01186.
- H2O + 1D-myo-inositol 3-phosphate(2-) <=> myo-inositol + phosphate in the intracellular. 1D-myo-Inositol 3-phosphate phosphohydrolase (EC 3.1.3.25), encoded by Bmur_2598 or MetaCyc_GHIV_2636_MONOMER. KEGG R01187.
- H2O + 1D-myo-inositol 1-phosphate(2-) <=> myo-inositol + phosphate in the intracellular. 1D-myo-Inositol 1-phosphate phosphohydrolase (EC 3.1.3.25), encoded by Bmur_2598 or MetaCyc_GHIV_2636_MONOMER. KEGG R01185.
- beta-D-glucose 6-phosphate(2-) <=> 1D-myo-inositol 3-phosphate(2-) in the intracellular. 1D-myo-inositol-3-phosphate lyase (isomerizing) (EC 5.5.1.4), no gene assigned. KEGG R07324.

Genes: Bmur_0875, MetaCyc_GHIV_889_MONOMER, Bmur_2598, MetaCyc_GHIV_2636_MONOMER

Subsystem: Inositol phosphate metabolism